# Fructose and mannose metabolism - Listeria monocytogenes FSL R2-561
KEGG pathway lmg00051
Organism: Listeria monocytogenes FSL R2-561 (Prokaryotes > Bacteria > Bacilli > Listeria)
Derived from the reference map by orthology, which does not show that the pathway is active here.
Class: Metabolism > Carbohydrate metabolism

GDP-Man biosynthesis, Fru-6P => GDP-Man (module M01000, partly present):
(1) D-Fructose 6-phosphate <=> D-Mannose 6-phosphate. D-Mannose 6-phosphate <=> D-Fructose 6-phosphate (R00772, EC 5.3.1.8). Catalysed by mannose-6-phosphate isomerase: LMKG_00207.
(2) D-Mannose 6-phosphate <=> D-Mannose 1-phosphate (R01818, EC 5.4.2.8). Catalysed by phosphomannomutase: LMKG_02430.
(3) D-Mannose 1-phosphate => GDP-mannose. Reaction R00885. No gene is listed for this step.

Further reactions:
* D-Fructose => D-Fructose 6-phosphate. ATP + D-Fructose <=> ADP + D-Fructose 6-phosphate (R00760, EC 2.7.1.4). Catalysed by fructokinase: LMKG_01059.
* D-Fructose 6-phosphate => D-Fructose 1,6-bisphosphate. ATP + D-Fructose 6-phosphate <=> ADP + D-Fructose 1,6-bisphosphate (R00756, EC 2.7.1.11). Catalysed by 6-phosphofructokinase 1: LMKG_00637.
* D-Fructose 1,6-bisphosphate => D-Fructose 6-phosphate. D-Fructose 1,6-bisphosphate + H2O <=> D-Fructose 6-phosphate + Orthophosphate (R00762, EC 3.1.3.11). Catalysed by fructose-1,6-bisphosphatase III: LMKG_02469.
* D-Fructose 1,6-bisphosphate <=> D-Glyceraldehyde 3-phosphate. D-Fructose 1,6-bisphosphate <=> Glycerone phosphate + D-Glyceraldehyde 3-phosphate (R01068, EC 4.1.2.13). Catalysed by fructose-bisphosphate aldolase, class II: LMKG_01554, LMKG_00182, LMKG_00181.
* D-Glyceraldehyde 3-phosphate <=> Glycerone phosphate (R01015, EC 5.3.1.1). Catalysed by triosephosphate isomerase (TIM): LMKG_02679, LMKG_01568.
* D-Fructose 1-phosphate <=> Glycerone phosphate + D-Glyceraldehyde (R02568, EC 4.1.2.13). Catalysed by fructose-bisphosphate aldolase, class II: LMKG_01554, LMKG_00182, LMKG_00181.
* D-Fructose 1-phosphate => D-Fructose 1,6-bisphosphate. ATP + D-Fructose 1-phosphate <=> ADP + D-Fructose 1,6-bisphosphate (R13203, EC 2.7.1.56). Catalysed by 1-phosphofructokinase: LMKG_02830, LMKG_00224.
* D-Fructose => D-Fructose 1-phosphate. Protein N(pi)-phospho-L-histidine + D-Fructose <=> Protein histidine + D-Fructose 1-phosphate (R03232, EC 2.7.1.202). Catalysed by fructose PTS system EIIA component: LMKG_01484, LMKG_01512, LMKG_00178, LMKG_01259, LMKG_01556; fructose PTS system EIIB component: LMKG_00179, LMKG_01483; fructose PTS system EIIBC or EIIC component: LMKG_01510, LMKG_01482, LMKG_02831, LMKG_00180, LMKG_02105, LMKG_01555.
* D-Mannose => D-Mannose 6-phosphate. Protein N(pi)-phospho-L-histidine + D-Mannose <=> Protein histidine + D-Mannose 6-phosphate (R02630, EC 2.7.1.191). Catalysed by mannose PTS system EIIA component: LMKG_02310, LMKG_01091, LMKG_00330; mannose PTS system EIIAB component: LMKG_02230; mannose PTS system EIIC component: LMKG_02308, LMKG_02229, LMKG_01093; mannose PTS system EIID component: LMKG_02307, LMKG_02228, LMKG_01094.
* L-Rhamnose <=> L-Rhamnulose (R02437, EC 5.3.1.14). Catalysed by L-rhamnose isomerase: LMKG_02345.
* L-Rhamnulose => L-Rhamnulose 1-phosphate. ATP + L-Rhamnulose <=> ADP + L-Rhamnulose 1-phosphate (R03014, EC 2.7.1.5). Catalysed by rhamnulokinase: LMKG_02344.
* L-Rhamnulose 1-phosphate => (S)-Lactaldehyde + Glycerone phosphate. L-Rhamnulose 1-phosphate <=> Glycerone phosphate + (S)-Lactaldehyde (R02263, EC 4.1.2.19). Catalysed by rhamnulose-1-phosphate aldolase: LMKG_02346.
* D-Sorbitol <=> D-Fructose. D-Sorbitol + NAD+ <=> D-Fructose + NADH + H+ (R00875, EC 1.1.1.14). Catalysed by L-iditol 2-dehydrogenase: LMKG_01392, LMKG_02993, LMKG_02994.
* D-Sorbitol => Sorbitol 6-phosphate. Protein N(pi)-phospho-L-histidine + D-Sorbitol <=> Protein histidine + Sorbitol 6-phosphate (R05820, EC 2.7.1.198). Catalysed by glucitol/sorbitol PTS system EIIA component: LMKG_01354; glucitol/sorbitol PTS system EIIB component: LMKG_01353; glucitol/sorbitol PTS system EIIC component: LMKG_01352.
* L-Fuculose 1-phosphate => (S)-Lactaldehyde + Glycerone phosphate. L-Fuculose 1-phosphate <=> Glycerone phosphate + (S)-Lactaldehyde (R02262, EC 4.1.2.17). Catalysed by L-fuculose-phosphate aldolase: LMKG_00225.
* D-Allose 6-phosphate <=> D-Allulose 6-phosphate (R09030, EC 5.3.1.6). Catalysed by ribose 5-phosphate isomerase B: LMKG_01141, LMKG_01569, LMKG_02995, LMKG_02982, LMKG_01401.
* Mannitol => D-Mannitol 1-phosphate. Protein N(pi)-phospho-L-histidine + Mannitol <=> Protein histidine + D-Mannitol 1-phosphate (R02704, EC 2.7.1.197). Catalysed by mannitol PTS system EIIA component: LMKG_02037; mannitol PTS system EIICBA or EIICB component: LMKG_02035.
